One subsystem of AGORA 1.03 Kandleria vitulina DSM 20405, a genome-scale metabolic model of Kandleria vitulina DSM 20405: 7 reactions and 11 genes.

1. thiazole phosphate synthesis
   ATP + L-cysteine + 1-deoxy-D-xylulose 5-phosphate + L-tyrosine → 4-Hydroxy-benzyl alcohol + 4-Methyl-5-(2-phosphoethyl)-thiazole + L-alanine + AMP + CO2 + H2O + H+ + Diphosphate  (cytosol)
   Genes: g.241318.CDS.571 and unknown gene and g.241318.CDS.626 and (g.241318.CDS.816 or g.241318.CDS.921) and g.241318.CDS.709 and unknown gene

2. thiamine-phosphate diphosphorylase, EC 2.5.1.3
   2-Methyl-4-amino-5-hydroxymethylpyrimidine diphosphate + 4-Methyl-5-(2-phosphoethyl)-thiazole + H+ → Diphosphate + Thiamin monophosphate  (cytosol)
   Genes: g.241318.CDS.152 or g.241318.CDS.478

3. Thiamin Pyrophosphokinase (Ec 2.7.6.2)
   ATP + Thiamin → AMP + H+ + Thiamine diphosphate  (cytosol)
   Genes: g.241318.CDS.690

4. thiaminase, EC 3.5.99.2
   H2O + Thiamin → 4-Amino-5-hydroxymethyl-2-methylpyrimidine + 4-Methyl-5-(2-hydroxyethyl)-thiazole + H+  (cytosol)
   Genes: g.241318.CDS.83

5. hydroxymethylpyrimidine kinase (ATP), EC 2.7.1.49
   4-Amino-5-hydroxymethyl-2-methylpyrimidine + ATP → 4-Amino-2-methyl-5-phosphomethylpyrimidine + ADP + H+  (cytosol)
   Genes: g.241318.CDS.462

6. phosphomethylpyrimidine kinase, EC 2.7.4.7
   4-Amino-2-methyl-5-phosphomethylpyrimidine + ATP → 2-Methyl-4-amino-5-hydroxymethylpyrimidine diphosphate + ADP  (cytosol)
   Genes: g.241318.CDS.462

7. hydroxyethylthiazole kinase, EC 2.7.1.50
   4-Methyl-5-(2-hydroxyethyl)-thiazole + ATP → 4-Methyl-5-(2-phosphoethyl)-thiazole + ADP + H+  (cytosol)
   Genes: g.241318.CDS.473

Subsystem: Thiamine metabolism